Primary bile acid biosynthesis in an organism or community that the file does not name
Subsystem of S1_minglc_871_04-11-2021 (andreas-wagner-uzh/community-assembly-2022), a genome-scale metabolic model of an organism or community that the file does not name. It holds 5 reactions.
The model file names no subsystems; reactions are grouped by the subsystem or pathway that their identifiers have in BiGG, VMH, KEGG or MetaCyc, so a group may be only a fragment of its pathway.

reaction | equation | compartment | EC | gene rule | PMID
R03977: chenodeoxycholoyltaurine amidohydrolase | H2O + Taurochenodeoxycholate → taur + Chenodeoxycholate | cytosol | - | - | -
R08743: Chenodeoxycholate:CoA ligase (AMP-forming) | PPi + AMP + Chenodeoxycholoyl-CoA ⇌ ATP + CoA + Chenodeoxycholate | cytosol | - | - | -
R08759 | 5beta-Cholestane-3alpha,7alpha,12alpha,26-tetrol → 2 H+ + 3alpha,7alpha,12alpha-Trihydroxy-5beta-cholestan-26-al | cytosol | - | - | -
R02794: Cholate:CoA ligase (AMP-forming) | ATP + CoA + Cholate ⇌ PPi + AMP + Choloyl-CoA | cytosol | - | - | -
R07296: choloyl-CoA hydrolase | H2O + Choloyl-CoA ⇌ CoA + Cholate | cytosol | - | - | -